One subsystem of blankName (saracardoso/Metabolic_Models), a genome-scale metabolic model of Homo sapiens: 73 reactions and 92 genes.

reaction | equation | compartment | EC | gene rule | PMID
MAR01644 | 3alpha,7alpha,12alpha-trihydroxy-5beta-cholest-24-enoyl-CoA + H2O -> (24R,25R)3alpha,7alpha,12alpha,24-tetrahydroxy-5beta-cholestanoyl-CoA | mitochondria | 4.2.1.107 | ACAA1 and EHHADH and HSD17B4 | 10709654
MAR01651 | (24R,25R)3alpha,7alpha,12alpha,24-tetrahydroxy-5beta-cholestanoyl-CoA + NAD+ <-> 3alpha,7alpha,12alpha-trihydroxy-5beta-24-oxocholestanoyl-CoA + H+ + NADH | mitochondria | 1.1.1.35, 1.1.1.211 | HSD17B10 and HADHA and HADH | 10709654
MAR01920 | cholesterol-sulfate + H2O -> cholesterol + H+ + sulfate | cytosol | 3.1.6.2 | STS | 1606923, 10049998 Closed in the default model.
MAR01924 | cholesterol + STAR -> cholesterol-STAR | cytosol | - | STARD7 or STARD8 or STARD13 or STAR or STARD9 or STARD4 or STARD5 or STARD6 or STARD10 | 15897605 Closed in the default model.
MAR01926 | cholesterol-STAR -> cholesterol + STAR | mitochondria | - | - | 16973755 Closed in the default model.
MAR01927 | cholesterol + H+ + NADPH + O2 -> 22beta-hydroxycholesterol + H2O + NADP+ | mitochondria | 1.14.13.- | COQ6 or CYP2E1 or CYP4V2 | 9578606, 3024157 Closed in the default model.
MAR01928 | 22beta-hydroxycholesterol + H+ + NADPH + O2 -> 20alpha,22beta dihydroxycholesterol + H2O + NADP+ | mitochondria | 1.14.15.16 | CYP11A1 | 3024157, 9578606 Closed in the default model.
MAR01929 | 20alpha,22beta dihydroxycholesterol + H+ + NADPH + O2 -> 2 H2O + isocaproic-aldehyde + NADP+ + pregnenolone | mitochondria | 1.14.15.16 | CYP11A1 | 9578606, 3024157 Closed in the default model.
MAR07935 | cholesterol + H+ + NADPH + 2 O2 -> 2 H2O + isocaproic-aldehyde + NADP+ + pregnenolone | mitochondria | 1.14.15.6 | CYP11A1 | -
Formation of 21-hydroxypregnenolone | H+ + NADPH + O2 + pregnenolone -> 21-hydroxypregnenolone + H2O + NADP+ | cytosol | 1.14.99.10 | CYP21A2 | - Closed in the default model.
Formation of 11-deoxycorticosterone | 21-hydroxypregnenolone + NAD+ -> 11-deoxycorticosterone + H+ + NADH | cytosol | 1.1.1.145, 5.3.3.1 | HSD3B1 or HSD3B2 | - Closed in the default model.
MAR01948 | 17alpha-hydroxypregnenolone + H+ + NADPH + O2 -> 17alpha,21-dihydroxypregnenolone + H2O + NADP+ | cytosol | 1.14.99.10 | CYP21A2 | - Closed in the default model.
MAR01949 | 17alpha,21-dihydroxypregnenolone + NAD+ -> 11-deoxycortisol + H+ + NADH | cytosol | 1.1.1.145, 5.3.3.1 | HSD3B1 or HSD3B2 | - Closed in the default model.
MAR01990 | cortisol + H2O + NADP+ -> 21-deoxycortisol + H+ + NADPH + O2 | cytosol | 1.14.99.10 | CYP21A2 | - Closed in the default model.
MAR01991 | 21-deoxycortisol + H2O + NADP+ -> 11beta-hydroxyprogesterone + H+ + NADPH + O2 | cytosol | 1.14.99.9 | CYP17A1 | - Closed in the default model.
MAR01992 | 11beta-hydroxyprogesterone + H+ + NADPH + O2 -> corticosterone + H2O + NADP+ | cytosol | 1.14.99.10 | CYP21A2 | -
MAR02003 | 3alpha-hydroxy-5alpha-pregnan-20-one + NADP+ <-> 5alpha-pregnane-3,20-dione + H+ + NADPH | cytosol | 1.1.1.213 | AKR1C2 or AKR1C1 or AKR1C3 or AKR1C4 | -
MAR02002 | 5alpha-pregnane-3,20-dione + NADP+ <-> H+ + NADPH + progesterone | cytosol | 1.3.1.30 | SRD5A3 or SRD5A1 or SRD5A2 | -
MAR01993 | H+ + NADPH + O2 + progesterone -> 11beta-hydroxyprogesterone + H2O + NADP+ | cytosol | 1.14.15.4 | CYP11B1 or CYP11B2 | -
MAR02007 | H+ + NADPH + O2 + progesterone -> 11-deoxycorticosterone + H2O + NADP+ | cytosol | 1.14.99.10 | CYP21A2 | 3487786, 3038528
MAR07976 | H+ + NADPH + progesterone -> 20alpha-hydroxy-4-pregnen-3-one + NADP+ | cytosol | - | AKR1C1 | -
MAR10066 | 20alpha-hydroxy-4-pregnen-3-one + NAD+ -> H+ + NADH + progesterone | cytosol | - | AKR1C1 | 11013348, 6935192, 10557352, 8172618 Closed in the default model.
MAR02004 | 5alpha-pregnane-3,20-dione + H+ + NADH <-> allopregnanolone + NAD+ | cytosol | 1.1.1.50 | AKR1C4 | 12416991
MAR02005 | allopregnanolone + H+ + NADH + O2 -> 21-hydroxyallopregnanolone + H2O + NAD+ | cytosol | 1.14.99.10 | CYP21A2 | 12376740
MAR02009 | 11-deoxycorticosterone + H+ + NADPH + O2 -> corticosterone + H2O + NADP+ | mitochondria | 1.14.15.4 | CYP11B1 or CYP11B2 | 2592361, 1741400 Closed in the default model.
MAR02010 | corticosterone + H+ + NADPH + O2 -> 18-hydroxycorticosterone + H2O + NADP+ | mitochondria | 1.14.15.5 | CYP11B2 | 2592361, 2256920 Closed in the default model.
MAR02011 | 18-hydroxycorticosterone + H+ + NADPH + O2 -> aldosterone + 2 H2O + NADP+ | mitochondria | 1.14.15.5 | CYP11B2 | 2592361, 2256920 Closed in the default model.
MAR04766 | bilirubin + 2 UDP-glucuronate -> bilirubin-bisglucuronoside + 2 UDP | endoplasmic reticulum | 2.4.1.17 | UGT2B10 or UGT2A3 or UGT2B28 or UGT3A1 or UGT2B4 or UGT1A6 or UGT3A2 or UGT2B7 or UGT2A1 or UGT2B15 or UGT2B17 or UGT2B11 or UGT1A5 or UGT1A9 or UGT1A1 or UGT1A8 or UGT1A10 or UGT1A3 or UGT1A7 or UGT1A4 | 10575553, 12920162, 16399341 Closed in the default model.
MAR06795 | 2 3,5-diiodo-L-tyrosine + H2O2 -> dehydroalanine + 2 H2O + thyroxine | cytosol | 1.11.1.8 | TPO | - Closed in the default model.
MAR06796 | 3,5-diiodo-L-tyrosine + 3-iodo-L-tyrosine + H2O2 -> dehydroalanine + 2 H2O + triiodothyronine | cytosol | 1.11.1.8 | TPO | - Closed in the default model.
MAR07930 | NAD+ + pregnenolone -> H+ + NADH + progesterone | cytosol | 5.3.3.1 | HSD3B1 or HSD3B2 | - Closed in the default model.
MAR07934 | 11-deoxycorticosterone + H+ + NADPH + 2 O2 -> aldosterone + 2 H2O + NADP+ | mitochondria | 1.14.15.5 | CYP11B2 | -
MAR07936 | 17alpha-hydroxypregnenolone + H+ + NADPH + 0.5 O2 -> acetaldehyde + dehydroepiandrosterone + H2O + NADP+ | endoplasmic reticulum | 1.14.99.9 | CYP17A1 | - Closed in the default model.
MAR07954 | dehydroepiandrosterone + NAD+ -> 4-androstene-3,17-dione + H+ + NADH | endoplasmic reticulum | 5.3.3.1 | HSD3B1 or HSD3B2 | - Closed in the default model.
MAR07940 | 4-androstene-3,17-dione + NADPH + 2 O2 -> estrone + formate + 2 H2O + NADP+ | endoplasmic reticulum | - | CYP3A43 or CYP2D6 or CYP3A5 or CYP2C18 or CYP2E1 or CYP2J2 or CYP19A1 or CYP1B1 or CYP2C9 or CYP2C8 or CYP1A1 or CYP1A2 or CYP4B1 or CYP2U1 or CYP3A4 or CYP3A7 or CYP2S1 or CYP4F11 or CYP4Z1 or CYP4F12 or CYP4X1 or CYP4F8 or CYP2B6 or CYP2F1 or CYP2A13 or CYP2A7 or CYP2A6 or CYP3A7-CYP3A51P | - Closed in the default model.
MAR07962 | estrone + UDP-glucuronate -> estrone-glucuronide + UDP | endoplasmic reticulum | 2.4.1.17 | UGT1A1 or UGT1A8 or UGT1A10 | -
MAR07968 | estrone + H+ + NADH -> estradiol-17beta + NAD+ | endoplasmic reticulum | 1.1.1.62, 1.1.1.64 | HSD17B6 or HSD17B2 or HSD17B1 or HSD17B7 or HSD17B12 or HSD17B11 or HSD17B8 | - Closed in the default model.
MAR07648 | estradiol-17beta + UDP-glucuronate -> estradiol-17beta 3-glucuronide + UDP | endoplasmic reticulum | 2.4.1.17 | UGT2B10 or UGT2A3 or UGT2B28 or UGT3A1 or UGT2B4 or UGT1A6 or UGT3A2 or UGT2B7 or UGT2A1 or UGT2B15 or UGT2B17 or UGT2B11 or UGT1A5 or UGT1A9 or UGT1A1 or UGT1A8 or UGT1A10 or UGT1A3 or UGT1A7 or UGT1A4 | -
ESTRr | estradiol-17beta + H+ + NADPH + O2 -> estriol + H2O + NADP+ | endoplasmic reticulum | - | - | - Closed in the default model.
MAR07984 | estriol + UDP-glucuronate -> 16-glucuronide-estriol + UDP | endoplasmic reticulum | 2.4.1.17 | UGT2B28 or UGT2B4 or UGT1A1 or UGT1A8 or UGT1A10 | -
MAR02041 | estrone [endoplasmic reticulum] + H+ [cytosol] + NADPH [endoplasmic reticulum] -> estradiol-17beta [endoplasmic reticulum] + NADP+ [endoplasmic reticulum] | several | 1.1.1.62, 1.1.1.64 | HSD17B6 or HSD17B2 or HSD17B1 or HSD17B7 or HSD17B12 or HSD17B11 or HSD17B8 | 19027824 Closed in the default model.
Testicular 17-Beta-Hydroxysteroid Dehydrogenase | estrone + H+ + NADPH -> estradiol-17beta + NADP+ | endoplasmic reticulum | 1.1.1.62 | HSD17B7 | 12732193
MAR07955 | 4-androstene-3,17-dione + H+ + NADH -> NAD+ + testosterone | endoplasmic reticulum | 1.1.1.239 | HSD17B6 or HSD17B2 or HSD17B8 | - Closed in the default model.
MAR07941 | NADPH + 2 O2 + testosterone -> estradiol-17beta + formate + 2 H2O + NADP+ | endoplasmic reticulum | - | CYP3A43 or CYP2D6 or CYP3A5 or CYP2C18 or CYP2E1 or CYP2J2 or CYP19A1 or CYP1B1 or CYP2C9 or CYP2C8 or CYP1A1 or CYP1A2 or CYP4B1 or CYP2U1 or CYP3A4 or CYP3A7 or CYP2S1 or CYP4F11 or CYP4Z1 or CYP4F12 or CYP4X1 or CYP4F8 or CYP2B6 or CYP2F1 or CYP2A13 or CYP2A7 or CYP2A6 or CYP3A7-CYP3A51P | - Closed in the default model.
MAR07957 | H+ + NADPH + O2 + testosterone -> 19-hydroxytestosterone + H2O + NADP+ | endoplasmic reticulum | 1.14.14.1 | CYP3A43 or CYP2D6 or CYP3A5 or CYP2C18 or CYP2E1 or CYP2J2 or CYP19A1 or CYP1B1 or CYP2C9 or CYP2C8 or CYP1A1 or CYP1A2 or CYP4B1 or CYP2U1 or CYP3A4 or CYP3A7 or CYP2C19 or CYP2S1 or CYP4F11 or CYP4Z1 or CYP4F12 or CYP4X1 or CYP4F8 or CYP2B6 or CYP2F1 or CYP2A13 or CYP2A7 or CYP2A6 or CYP3A7-CYP3A51P | - Closed in the default model.
MAR07958 | H+ + NADPH + O2 + testosterone -> 6beta-hydroxytestosterone + H2O + NADP+ | endoplasmic reticulum | 1.14.14.1 | CYP3A7 or CYP3A7-CYP3A51P | - Closed in the default model.
MAR07959 | testosterone + UDP-glucuronate -> testosterone glucuronide + UDP | endoplasmic reticulum | 2.4.1.17 | UGT2B28 or UGT2B7 or UGT2B17 or UGT1A1 or UGT1A8 or UGT1A10 | -
MAR07939 | 17alpha-hydroxypregnenolone + NAD+ -> 17alpha-hydroxyprogesterone + H+ + NADH | endoplasmic reticulum | 5.3.3.1 | HSD3B1 or HSD3B2 | - Closed in the default model.
MAR07928 | 17alpha-hydroxyprogesterone + H+ + NADPH + O2 -> 11-deoxycortisol + H2O + NADP+ | endoplasmic reticulum | 1.14.99.10 | CYP21A2 | -
MAR07938 | 17alpha-hydroxyprogesterone + H+ + NADPH + 0.5 O2 -> 4-androstene-3,17-dione + acetaldehyde + H2O + NADP+ | endoplasmic reticulum | 1.14.99.9 | CYP17A1 | - Closed in the default model.
MAR07942 | cortisone + H+ + NADPH -> cortisol + NADP+ | endoplasmic reticulum | 1.1.1.146 | HSD11B1 | - Closed in the default model.
RE2768R | cortisol + H+ + NADPH -> 11beta-hydroxyandrost-4-ene-3,17-dione + acetaldehyde + H2O + NADP+ | endoplasmic reticulum | 2.3.1.65 | CYP17A1 | 10049998
MAR07943 | cortisone + H+ + NADH -> cortisol + NAD+ | endoplasmic reticulum | 1.1.1.- | HSD11B2 | - Closed in the default model.
MAR07945 | estrone 3-sulfate + H2O -> estrone + H+ + sulfate | endoplasmic reticulum | 3.1.6.2 | STS | - Closed in the default model.
MAR07948 | H2O + pregnenolone sulfate -> H+ + pregnenolone + sulfate | endoplasmic reticulum | 3.1.6.2 | STS | - Closed in the default model.
MAR07931 | NAD+ + pregnenolone -> H+ + NADH + progesterone | endoplasmic reticulum | 5.3.3.1 | HSD3B1 or HSD3B2 | - Closed in the default model.
MAR07932 | H+ + NADPH + O2 + progesterone -> 11-deoxycorticosterone + H2O + NADP+ | endoplasmic reticulum | 1.14.99.10 | CYP21A2 | - Closed in the default model.
MAR07937 | H+ + NADPH + O2 + progesterone -> 17alpha-hydroxyprogesterone + H2O + NADP+ | endoplasmic reticulum | 1.14.99.9 | CYP17A1 | - Closed in the default model.
MAR07950 | cholesterol-sulfate + H2O -> cholesterol + H+ + sulfate | endoplasmic reticulum | 3.1.6.2 | STS | - Closed in the default model.
MAR07952 | dehydroepiandrosterone sulfate + H2O -> dehydroepiandrosterone + H+ + sulfate | endoplasmic reticulum | 3.1.6.2 | STS | - Closed in the default model.
MAR07965 | androsterone + UDP-glucuronate -> androsterone-glucuronide + UDP | endoplasmic reticulum | 2.4.1.17 | UGT2B28 or UGT2B7 or UGT2B17 or UGT1A1 or UGT1A8 or UGT1A10 | -
MAR07970 | androsterone + H+ + NADPH + 1.5 O2 -> 16alpha-hydroxydehydroepiandrosterone + 2 H2O + NADP+ | endoplasmic reticulum | 1.1.1.270 | HSD17B7 | -
MAR07971 | 16alpha-hydroxydehydroepiandrosterone + H+ + NADH -> 5alpha-androstane-3,17-dione + H2O + NAD+ | endoplasmic reticulum | 5.3.3.1 | HSD3B1 or HSD3B2 | - Closed in the default model.
MAR07972 | 16alpha-hydroxydehydroepiandrosterone + H+ + NADPH -> 5alpha-androstane-3,17-dione + H2O + NADP+ | endoplasmic reticulum | 5.3.3.1 | HSD3B1 or HSD3B2 | - Closed in the default model.
MAR07973 | 17alpha-hydroxypregnenolone + NAD+ -> 17alpha-hydroxyprogesterone + H+ + NADH | cytosol | 5.3.3.1 | HSD3B1 or HSD3B2 | - Closed in the default model.
MAR01989 | 17alpha-hydroxyprogesterone + H+ + NADPH + O2 -> 21-deoxycortisol + H2O + NADP+ | cytosol | 1.14.15.4 | CYP11B1 or CYP11B2 | - Closed in the default model.
MAR07974 | 5-alpha-dihydrotestosterone + PAPS -> 5alpha-dihydrotestosterone-sulfate + H+ + PAP | cytosol | 2.8.2.14 | SULT2A1 | - Closed in the default model.
MAR07978 | PAPS + testosterone -> H+ + PAP + testosterone sulfate | cytosol | 2.8.2.14 | SULT2A1 | - Closed in the default model.
MAR07980 | etiocholanolone + UDP-glucuronate -> etiocholan-3alpha-ol-17-one 3-glucuronide + UDP | endoplasmic reticulum | 2.4.1.17 | UGT1A1 or UGT1A8 or UGT1A10 | -
MAR07987 | 5-alpha-dihydrotestosterone + UDP-glucuronate -> 5alpha-dihydrotestosterone-glucuronide + UDP | endoplasmic reticulum | 2.4.1.17 | UGT2B28 or UGT2B4 or UGT1A1 or UGT1A8 or UGT1A10 | -
UDP-Glucuronosyltransferase 1-10 Precursor, Microsomal | bilirubin + UDP-glucuronate <-> bilirubin-monoglucuronoside + UDP | endoplasmic reticulum | 2.4.1.17 | UGT1A8 | 7945246
Hydroxylation of Androst-4-Ene-3, 17-Dione | 4-androstene-3,17-dione + H+ + NADPH + O2 -> H2O + NADP+ + 19-Hydroxyandrost-4-Ene-3,17-Dione | cytosol | 1.14.14.1 | CYP2D6 | 21962087 Closed in the default model.
ESTR2r | 16alpha-hydroxyestrone + H+ + NADH -> estriol + NAD+ | endoplasmic reticulum | 6.2.1.2 | - | - Closed in the default model.

Genes: ACAA1, EHHADH, HSD17B4, HSD17B10, HADHA, HADH, STS, STARD7, STARD8, STARD13, STAR, STARD9, STARD4, STARD5, STARD6, STARD10, COQ6, CYP2E1, CYP4V2, CYP11A1, CYP21A2, HSD3B1, HSD3B2, CYP11B1, CYP11B2, CYP17A1, SRD5A3, SRD5A1, SRD5A2, AKR1C2, AKR1C1, AKR1C3, AKR1C4, UGT2B10, UGT2A3, UGT2B28, UGT3A1, UGT2B4, UGT1A6, UGT3A2, UGT2B7, UGT2A1, UGT2B15, UGT2B17, UGT2B11, UGT1A5, UGT1A9, UGT1A1, UGT1A8, UGT1A10, UGT1A3, UGT1A7, UGT1A4, TPO, CYP3A43, CYP2D6, CYP3A5, CYP2C18, CYP2J2, CYP19A1, CYP1B1, CYP2C9, CYP2C8, CYP1A1, CYP1A2, CYP4B1, CYP2U1, CYP3A4, CYP3A7, CYP2S1, CYP4F11, CYP4Z1, CYP4F12, CYP4X1, CYP4F8, CYP2B6, CYP2F1, CYP2A13, CYP2A7, CYP2A6, CYP3A7-CYP3A51P, HSD11B1, HSD11B2, HSD17B6, HSD17B2, HSD17B8, CYP2C19, HSD17B1, HSD17B7, HSD17B12, HSD17B11, SULT2A1

Subsystem: Steroid metabolism